One subsystem of phaeogem Ectocarpus sp6 SP, a genome-scale metabolic model of Ectocarpus: 3 reactions and 3 genes.

1. glucuronate-1-phosphate uridylyltransferase
   H+ + α-D-glucuronate 1-phosphate + UTP <=> UDP-α-D-glucuronate + diphosphate  (cytosol)
   Genes: (Ecto_sp6_S_contig173_5026_1) or (Ecto_sp6_S_contig6_14558_1)

2. myo-Inositol:oxygen oxidoreductase
   dioxygen + myo-inositol => aldehydo-D-glucuronate + H2O + H+  (cytosol)
   Genes: Ecto_sp6_S_contig3_8910_1

3. RXN-14693
   D-glucopyranuronate <=> aldehydo-D-glucuronate  (cytosol)

Subsystem: UDP-alpha-D-glucuronate biosynthesis (from myo-inositol)